Methionine and cysteine metabolism in Clostridium perfringens C str JGS1495
Subsystem of AGORA2 Clostridium perfringens C str JGS1495, a genome-scale metabolic model of Clostridium perfringens C str JGS1495, version 2.01. It holds 22 reactions and 29 genes.

- 3-Mercaptolactate + NAD+ <-> H+ + 3-mercaptopyruvate + NADH in the cytosol. 3-Mercaptolactate:NAD+ Oxidoreductase (EC 1.1.1.27), encoded by CPC_RS00475 or I6G60_RS00970 [WP_003448546.1].
- 3-mercaptopyruvate + Sulfite -> Pyruvate + thiosulfate(2-) in the cytosol. 3-Mercaptopyruvate:Cyanide Sulfurtransferase (EC 2.8.1.2), encoded by CPC_RS03450.
- 3-Sulfolactate <-> H+ + Pyruvate + Sulfite in the cytosol. 3-sulfolactate bisulfite-lyase, encoded by CPC_RS04430 or WP_003450196.1 or WP_003454432.1.
- O-Acetyl-L-serine + Reduced thioredoxin + thiosulfate(2-) <-> Acetate + L-cysteine + H+ + Sulfite + Oxidized thioredoxin in the cytosol. cysteine synthase (Thiosulfate) (EC 2.5.1.47), encoded by WP_003452646.1 or CPC_RS06555.
- L-cysteine + H2O -> Hydrogen sulfide + Ammonium + Pyruvate in the cytosol. Cysteine Desulfhydrase (EC 4.4.1.1), encoded by CPC_RS11735 or WP_003452605.1.
- O-Acetyl-L-serine + Hydrogen sulfide -> Acetate + L-cysteine + H+ in the cytosol. cysteine synthase (EC 2.5.1.47), encoded by CPC_RS06555 or WP_003452646.1.
- L-Methionine Sulfoxide + Reduced thioredoxin <-> H2O + L-methionine + Oxidized thioredoxin in the cytosol. L-methionine-S-oxide reductase, reversible (EC 1.8.4.13, 1.8.4.14), encoded by CPC_RS00600.
- ATP + H2O + L-methionine -> S-Adenosyl-L-methionine + phosphate + Diphosphate in the cytosol. Methionine Adenosyltransferase (EC 2.5.1.6), encoded by CPC_RS11230.
- S-Adenosyl-L-methionine + DNA cytosine -> S-Adenosyl-L-homocysteine + DNA 5-methylcytosine + H+ in the cytosol. S-Adenosyl-L-methionine DNA cytosine-5--methyltransferase, encoded by CPC_RS11730.
- S-Adenosyl-L-homocysteine + H2O <-> Adenosine + L-homocysteine in the cytosol. Adenosylhomocysteinase (EC 3.3.1.1), encoded by CPC_RS12790 or WP_003449974.1.
- L-homocysteine + L-serine -> L-cystathionine + H2O in the cytosol. Cystathionine Beta-Synthase (EC 4.2.1.22), encoded by CPC_RS11740 or CPC_RS11740.
- L-cystathionine + H2O -> 2-Oxobutanoate + L-cysteine + Ammonium in the cytosol. Cystathionine G-Lyase (EC 4.4.1.1), encoded by CPC_RS11735.
- L-cystathionine + H2O -> L-homocysteine + Ammonium + Pyruvate in the cytosol. cystathionine b-lyase (EC 4.4.1.8), encoded by WP_003452605.1.
- S-Adenosyl-L-methionine + L-homocysteine -> S-Adenosyl-L-homocysteine + H+ + L-methionine in the cytosol. homocysteine S-methyltransferase (EC 2.1.1.10), encoded by WP_003454613.1.
- S-Adenosyl-L-homocysteine + H2O <-> Adenine + S-Ribosyl-L-homocysteine in the cytosol. S-adenosylhomocysteine nucleosidase reversible (EC 3.2.2.9), encoded by CPC_RS07005 and CPC_RS07005.
- S-Ribosyl-L-homocysteine -> 4,5-dihydroxy-2,3-pentanedione + L-homocysteine in the cytosol. S-ribosylhomocysteine cleavage enzyme (EC 4.4.1.21), encoded by CPC_RS11745 or I6G60_RS00665 [WP_003452649.1].
- L-homocysteine + S-Methyl-L-methionine -> H+ + 2 L-methionine in the cytosol. Homocysteine Methyltransferase (EC 2.1.1.10), encoded by WP_003454613.1.
- 5-Methyltetrahydrofolate + L-homocysteine <-> H+ + L-methionine + 5,6,7,8-Tetrahydrofolate in the cytosol. 5-MethyltetrahydrofolateL-homocysteine S-methyltransferase (EC 2.1.1.13), encoded by (WP_003454646.1 or CPC_RS16680 or CPC_RS16675) or CPC_RS16670.
- 3 S-Adenosyl-L-methionine <-> 3 5-Methylthioadenosine + 4 H+ + Nicotianamine in the cytosol. S-adenosyl-L-methionine:S-adenosyl-L-methionine 3-amino-3-carboxypropyltransferase, encoded by WP_003452646.1 or CPC_RS06555.
- hydrogen cyanide + 3-mercaptopyruvate -> H+ + Pyruvate + thiocyanate in the cytosol. 3-Mercaptopyruvate Sulfurtransferase (EC 2.8.1.2), encoded by CPC_RS03450.
- Acetyl-CoA + L-serine -> O-Acetyl-L-serine + CoA in the cytosol. Serine acetyltransferase (EC 2.3.1.30), encoded by CPC_RS06550.
- L-serine -> Ammonium + Pyruvate in the cytosol. L-Serine Ammonia-Lyase Ec:4.3.1.17, encoded by (CPC_RS07310 or CPC_RS00080) and (CPC_RS07305 or CPC_RS00085).

Genes: CPC_RS12790, WP_003449974.1, CPC_RS07005, CPC_RS11730, WP_003452646.1, CPC_RS06555, CPC_RS11735, WP_003452605.1, CPC_RS11740, WP_003454613.1, CPC_RS03450, CPC_RS00475, I6G60_RS00970, CPC_RS11230, CPC_RS00600, WP_003454646.1, CPC_RS16680, CPC_RS16675, CPC_RS16670, CPC_RS11745, I6G60_RS00665, CPC_RS06550, CPC_RS04430, WP_003450196.1, WP_003454432.1, CPC_RS07310, CPC_RS00080, CPC_RS07305, CPC_RS00085